One subsystem of 2014_08_21_two_models (marichards/methanococcus), a genome-scale metabolic model of an organism or community that the file does not name: 12 reactions and 8 genes.
The model file names no subsystems; reactions are grouped by the subsystem or pathway that their identifiers have in BiGG, VMH, KEGG or MetaCyc, so a group may be only a fragment of its pathway.

- 2-Oxoglutarate + N-Acetylornithine ⇌ L-Glutamate + 2-Acetamido-5-oxopentanoate in the cytosol. N2-Acetyl-L-ornithine:2-oxoglutarate aminotransferase (EC 2.6.1.11), encoded by mmp1101.
- Acetyl-CoA + L-Glutamate → H + CoA + N-Acetyl-L-glutamate in the cytosol. Acetyl-CoA:L-glutamate N-acetyltransferase (EC 2.3.1.1), encoded by mmp0897.
- L-Glutamate + N-Acetylornithine ⇌ N-Acetyl-L-glutamate + Ornithine in the cytosol. N2-Acetyl-L-ornithine:L-glutamate N-acetyltransferase (EC 2.3.1.35), encoded by mmp0897.
- H + ATP + N-Acetyl-L-glutamate ⇌ ADP + n-acetylglutamyl-phosphate in the cytosol. ATP:N-acetyl-L-glutamate 5-phosphotransferase (EC 2.7.2.8), encoded by mmp0063.
- NADPH + n-acetylglutamyl-phosphate → NADP + Phosphate + 2-Acetamido-5-oxopentanoate in the cytosol. N-Acetyl-L-glutamate-5-semialdehyde:NADP+ 5-oxidoreductase (EC 1.2.1.38), encoded by mmp0116.
- Carbamoylphosphate + Ornithine → 2 H + Phosphate + Citrulline in the cytosol. Carbamoyl-phosphate:L-ornithine carbamoyltransferase (EC 2.1.3.3), encoded by mmp0553.
- H2O + N-Acetylornithine ⇌ Acetate + Ornithine in the cytosol. N2-Acetyl-L-ornithine amidohydrolase (EC 3.5.1.14, 3.5.1.16), encoded by mmp1398.
- H + Ornithine → CO2 + Putrescine in the cytosol. L-Ornithine carboxy-lyase (EC 4.1.1.17), no gene assigned.
- Ornithine → H + NH3 + L-Proline in the cytosol. L-Ornithine ammonia-lyase(cyclizing) (EC 4.3.1.12), no gene assigned.
- L-Glutamate5-semialdehyde → H + H2O + 1-Pyrroline-5-carboxylate in the cytosol. L-glutamate 5-semialdehyde dehydratase (spontaneous), no gene assigned.
- H + L-Arginine → CO2 + Agmatine in the cytosol. Arginine carboxy-lyase (EC 4.1.1.19), encoded by mmp1582.
- H2O + Agmatine → Putrescine + Urea in the cytosol. Agmatine amidinohydrolase (EC 3.5.3.11), encoded by mmp1585.

Subsystem: Arginine and proline metabolism